Adenosylcobalamin Salvage from Cobinamide (SMP0452578)

Organism: Bacteroides sp. 2_1_33B
Category: Metabolite Pathway / Metabolic
Propagated by homology from SMP0001898

Description:
Cobinamide is incorporated from the extracellular space through a transport system into the cytosol. Once inside the cytosol, cobinamide interacts with ATP through a cobinamide adenosyl transferase resulting in the release of a triphosphate and an adenosylcobinamide. The latter compound is then phosphorylated through an ATP-dependent cobinamide kinase resulting in the release of ADP, a hydrogen ion and adenosyl-cobinamide phosphate. This last compound then interacts with GTP and a hydrogen ion through a cobinamide-P guanylyltransferase resulting in the release of a pyrophosphate and an adenosylcobinamide-GDP. A dimethylbenzimidazole interacts with a nicotinate D-ribonucleotide through a nicotinate-nucleotide dimethylbenzumidazole phosphoribosyltransferase resulting in the release of a nicotinate, a hydrogen ion and an alpha-ribazole 5' phosphate. The adenosylcobinamide-GDP and the alpha-ribazole 5' phosphate interact together through a cobalamin 5' phosphate synthase resulting in the release of a hydrogen ion, a GMP and Adenosylcobalamin 5'-phosphate. The latter compound then interacts with a water molecule through an adenosylcbalamin 5' phosphate phosphatase resulting in the release of a phosphate and a coenzyme B12. Likewise a cobalamin molecule can interact with ATP through a cobalamin adenosyltransferase resulting in the release of a triphosphate and a coenzyme B12